# Cardiolipin Biosynthesis CL(20:3(11Z,14Z,17Z)/16:0/16:1(9Z)/20:2(11Z,14Z)) (SMP0233307)

Organism: Homo sapiens
Category: Metabolite Pathway / Metabolic

## Description
Cardiolipin (CL) is an important component of the inner mitochondrial membrane where it constitutes about 20% of the total lipid composition. It is essential for the optimal function of numerous enzymes that are involved in mitochondrial energy metabolism (Wikipedia). Cardiolipin biosynthesis occurs mainly in the mitochondria, but there also exists an alternative synthesis route for CDP-diacylglycerol that takes place in the endoplasmic reticulum. This second route may supplement this pathway. All membrane-localized enzymes are coloured dark green in the image. First, dihydroxyacetone phosphate (or glycerone phosphate) from glycolysis is used by the cytosolic enzyme glycerol-3-phosphate dehydrogenase [NAD(+)] to synthesize sn-glycerol 3-phosphate. Second, the mitochondrial outer membrane enzyme glycerol-3-phosphate acyltransferase esterifies an acyl-group to the sn-1 position of sn-glycerol 3-phosphate to form 1-acyl-sn-glycerol 3-phosphate (lysophosphatidic acid or LPA). Third, the enzyme 1-acyl-sn-glycerol-3-phosphate acyltransferase converts LPA into phosphatidic acid (PA or 1,2-diacyl-sn-glycerol 3-phosphate) by esterifying an acyl-group to the sn-2 position of the glycerol backbone. PA is then transferred to the inner mitochondrial membrane to continue cardiolipin synthesis. Fourth, magnesium-dependent phosphatidate cytidylyltransferase catalyzes the conversion of PA into CDP-diacylglycerol. Fifth, CDP-diacylglycerol--glycerol-3-phosphate 3-phosphatidyltransferase synthesizes phosphatidylglycerophosphate (PGP). Sixth, phosphatidylglycerophosphatase and protein-tyrosine phosphatase dephosphorylates PGP to form phosphatidylglycerol (PG). Last, cardiolipin synthase catalyzes the synthesis of cardiolipin by transferring a phosphatidyl group from a second CDP-diacylglycerol to PG. It requires a divalent metal cation cofactor.

## Proteins
Glycerol-3-phosphate dehydrogenase [NAD(+)], cytoplasmic (GPD1, P21695); 1-Acyl-sn-glycerol-3-phosphate acyltransferase epsilon (AGPAT5, Q9NUQ2); Phosphatidate cytidylyltransferase 2 (CDS2, O95674); CDP-diacylglycerol--glycerol-3-phosphate 3-phosphatidyltransferase, mitochondrial (PGS1, Q32NB8); Phosphatidylglycerophosphatase and protein-tyrosine phosphatase 1 (PTPMT1, Q8WUK0); Cardiolipin synthase (CRLS1, Q9UJA2); Glycerol-3-phosphate acyltransferase

## Genes in the diagram
GPAM

## Metabolites
Coenzyme A; Cytidine monophosphate; Cytidine triphosphate; Dihydroxyacetone phosphate; Eicosatrienoyl-CoA; Glycerol 3-phosphate; Hydrogen Ion; NAD; NADH; PG(16:0/16:0); Phosphate; Pyrophosphate; Water

## Reactions among these elements
1. Dihydroxyacetone phosphate + NADH => Glycerol 3-phosphate + NAD; enzyme: Glycerol-3-phosphate dehydrogenase [NAD(+)], cytoplasmic (GPD1)

## References
PMID 16678169, PMID 21173190, PMID 22409430, PMID 18238778, PMID 24549054, PMID 7772607, PMID 14702039, PMID 17974005